sphingosine and sphingosine-1-phosphate metabolism in Bacteroides caecimuris
Subsystem of I48 (AGStecher/OMM12-Resource), a genome-scale metabolic model of Bacteroides caecimuris. It holds 34 reactions and 8 genes.

- ATP + CoA + Butyrate -> H+ + AMP + PPi + Butyryl-CoA in the cytosol. Butanoate:CoA ligase (AMP-forming) (EC 6.2.1.2, 6.2.1.3), encoded by QQR16101_1 or QQR16574_1 or QQR19030_1.
- ATP + CoA + Palmitate -> H+ + AMP + PPi + Palmitoyl-CoA in the cytosol. Palmitate:CoA ligase (AMP-forming) (EC 6.2.1.2, 6.2.1.3), encoded by QQR16101_1 or QQR16574_1 or QQR19030_1.
- H+ + NADPH + 2-trans-Hexadecenal -> NADP + Hexadecanal in the cytosol. hexadecanal:NADP+ delta2-oxidoreductase (EC 1.3.1.27), encoded by QQR15808_1 or QQR16575_1 or QQR17125_1 or QQR18217_1 or QQR18533_1.
- ATP + CoA + fa1 -> AMP + PPi + fa1coa in the cytosol. FACOAL140(ISO) (EC 6.2.1.2, 6.2.1.3), encoded by QQR16101_1 or QQR16574_1 or QQR19030_1.
- ATP + CoA + fa4 -> AMP + PPi + fa4coa in the cytosol. FACOAL150(anteiso) (EC 6.2.1.2, 6.2.1.3), encoded by QQR16101_1 or QQR16574_1 or QQR19030_1.
- ATP + CoA + fa3 -> AMP + PPi + fa3coa in the cytosol. FACOAL150(ISO) (EC 6.2.1.2, 6.2.1.3), encoded by QQR16101_1 or QQR16574_1 or QQR19030_1.
- ATP + CoA + fa6 -> AMP + PPi + fa6coa in the cytosol. FACOAL160(ISO) (EC 6.2.1.2, 6.2.1.3), encoded by QQR16101_1 or QQR16574_1 or QQR19030_1.
- ATP + CoA + fa12 -> AMP + PPi + fa12coa in the cytosol. FACOAL170(anteiso) (EC 6.2.1.2, 6.2.1.3), encoded by QQR16101_1 or QQR16574_1 or QQR19030_1.
- ATP + CoA + fa11 -> AMP + PPi + fa11coa in the cytosol. FACOAL170(ISO) (EC 6.2.1.2, 6.2.1.3), encoded by QQR16101_1 or QQR16574_1 or QQR19030_1.
- ATP + CoA + Myristic acid -> H+ + AMP + PPi + Myristoyl-CoA in the cytosol. acyl-coenzyme A ligase (EC 6.2.1.2, 6.2.1.3), encoded by QQR16101_1 or QQR16574_1 or QQR19030_1.
- ATP [cytosol] + CoA [cytosol] + H+ [extracellular space] + Decanoate [extracellular space] -> 2 H+ [cytosol] + AMP [cytosol] + PPi [cytosol] + Decanoyl-CoA [cytosol]. fatty-acid-CoA ligase (decanoate transport via vectoral Co-A coupling) (EC 6.2.1.2, 6.2.1.3), encoded by QQR16101_1 or QQR16574_1 or QQR19030_1.
- ATP [cytosol] + CoA [cytosol] + H+ [extracellular space] + ddca [extracellular space] -> 2 H+ [cytosol] + AMP [cytosol] + PPi [cytosol] + Lauroyl-CoA [cytosol]. fatty-acid-CoA ligase (dodecanoate transport via vectoral Co-A coupling) (EC 6.2.1.2, 6.2.1.3), encoded by QQR16101_1 or QQR16574_1 or QQR19030_1.
- ATP [cytosol] + CoA [cytosol] + H+ [extracellular space] + Myristic acid [extracellular space] -> 2 H+ [cytosol] + AMP [cytosol] + PPi [cytosol] + Myristoyl-CoA [cytosol]. fatty-acid-CoA ligase (tetradecanoate transport via vectoral Co-A coupling) (EC 6.2.1.2, 6.2.1.3), encoded by QQR16101_1 or QQR16574_1 or QQR19030_1.
- ATP [cytosol] + CoA [cytosol] + H+ [extracellular space] + tetradecenoate [extracellular space] -> H+ [cytosol] + AMP [cytosol] + PPi [cytosol] + Tetradecenoyl-CoA [cytosol]. fatty-acid-CoA ligase (tetradecenoate transport via vectoral Co-A coupling) (EC 6.2.1.2, 6.2.1.3), encoded by QQR16101_1 or QQR16574_1 or QQR19030_1.
- ATP [cytosol] + CoA [cytosol] + H+ [extracellular space] + Palmitate [extracellular space] -> 2 H+ [cytosol] + AMP [cytosol] + PPi [cytosol] + Palmitoyl-CoA [cytosol]. fatty-acid-CoA ligase (hexadecanoate transport via vectoral Co-A coupling) (EC 6.2.1.2, 6.2.1.3), encoded by QQR16101_1 or QQR16574_1 or QQR19030_1.
- ATP [cytosol] + CoA [cytosol] + H+ [extracellular space] + hexadecenoate [extracellular space] -> H+ [cytosol] + AMP [cytosol] + PPi [cytosol] + Hexadecenoyl-CoA [cytosol]. fatty-acid-CoA ligase (hexadecenoate transport via vectoral Co-A coupling) (EC 6.2.1.2, 6.2.1.3), encoded by QQR16101_1 or QQR16574_1 or QQR19030_1.
- ATP [cytosol] + CoA [cytosol] + H+ [extracellular space] + ocdca [extracellular space] -> 2 H+ [cytosol] + AMP [cytosol] + PPi [cytosol] + strcoa [cytosol]. fatty-acid-CoA ligase (octadecanoate transport via vectoral Co-A coupling) (EC 6.2.1.2, 6.2.1.3), encoded by QQR16101_1 or QQR16574_1 or QQR19030_1.
- ATP [cytosol] + CoA [cytosol] + H+ [extracellular space] + octadecenoate [extracellular space] -> H+ [cytosol] + AMP [cytosol] + PPi [cytosol] + Octadecenoyl-CoA [cytosol]. fatty-acid-CoA ligase (octadecenoate transport via vectoral Co-A coupling) (EC 6.2.1.2, 6.2.1.3), encoded by QQR16101_1 or QQR16574_1 or QQR19030_1.
- ATP [cytosol] + CoA [cytosol] + H+ [extracellular space] + Hexanoate [extracellular space] -> 2 H+ [cytosol] + AMP [cytosol] + PPi [cytosol] + Hexanoyl-CoA [cytosol]. fatty-acid-CoA ligase (hexanoate transport via vectoral Co-A coupling) (EC 6.2.1.2, 6.2.1.3), encoded by QQR16101_1 or QQR16574_1 or QQR19030_1.
- ATP [cytosol] + CoA [cytosol] + H+ [extracellular space] + octanoate [extracellular space] -> 2 H+ [cytosol] + AMP [cytosol] + PPi [cytosol] + Octanoyl-CoA [cytosol]. fatty-acid-CoA ligase (octanoate transport via vectoral Co-A coupling) (EC 6.2.1.2, 6.2.1.3), encoded by QQR16101_1 or QQR16574_1 or QQR19030_1.
- ATP + CoA + octanoate -> H+ + AMP + PPi + Octanoyl-CoA in the cytosol. octanoyl-CoA ligase (EC 6.2.1.2, 6.2.1.3), encoded by QQR16101_1 or QQR16574_1 or QQR19030_1.
- ATP + CoA + octadecynoate -> AMP + PPi + Octadecynoyl-CoA in the cytosol. fatty-acid--CoA ligase (octadecynoate) (EC 6.2.1.2, 6.2.1.3), encoded by QQR16101_1 or QQR16574_1 or QQR19030_1.
- ATP + CoA + ocdca -> H+ + AMP + PPi + strcoa in the cytosol. acyl-coenzyme A ligase (EC 6.2.1.2, 6.2.1.3), encoded by QQR16101_1 or QQR16574_1 or QQR19030_1.
- ATP + CoA + ddca -> H+ + AMP + PPi + Lauroyl-CoA in the cytosol. acyl-coenzyme A ligase (EC 6.2.1.2, 6.2.1.3), encoded by QQR16101_1 or QQR16574_1 or QQR19030_1.
- ATP + CoA + Decanoate -> H+ + AMP + PPi + Decanoyl-CoA in the cytosol. fatty-acid--CoA ligase (decanoate), peroxisomal (EC 6.2.1.2, 6.2.1.3), encoded by QQR16101_1 or QQR16574_1 or QQR19030_1.
- ATP + CoA + Fatty acid (Iso-C16:1) <-> H+ + AMP + PPi + Iso-C16:1 CoA in the cytosol. fatty-acid--CoA ligase (Iso-C16:1) (EC 6.2.1.2, 6.2.1.3), encoded by QQR16101_1 or QQR16574_1 or QQR19030_1.
- ATP + CoA + Fatty acid (Anteiso-C17:1) <-> H+ + AMP + PPi + Anteiso-C17:1 CoA in the cytosol. fatty-acid--CoA ligase (anteiso-C17:1) (EC 6.2.1.2, 6.2.1.3), encoded by QQR16101_1 or QQR16574_1 or QQR19030_1.
- ATP + CoA + Fatty acid (Iso-C17:1) <-> H+ + AMP + PPi + Iso-C17:1 CoA in the cytosol. fatty-acid--CoA ligase (Iso-C17:1) (EC 6.2.1.2, 6.2.1.3), encoded by QQR16101_1 or QQR16574_1 or QQR19030_1.
- ATP + CoA + fa1 -> AMP + PPi + Iso-C14:0 CoA in the cytosol. fatty-acid--CoA ligase (Iso-C14:0) (EC 6.2.1.2, 6.2.1.3), encoded by QQR16101_1 or QQR16574_1 or QQR19030_1.
- ATP + CoA + fa4 -> AMP + PPi + Anteiso-C15:0 CoA in the cytosol. fatty-acid--CoA ligase (anteiso-C15:0) (EC 6.2.1.2, 6.2.1.3), encoded by QQR16101_1 or QQR16574_1 or QQR19030_1.
- ATP + CoA + fa3 -> AMP + PPi + Iso-C15:0 CoA in the cytosol. fatty-acid--CoA ligase (Iso-C15:0) (EC 6.2.1.2, 6.2.1.3), encoded by QQR16101_1 or QQR16574_1 or QQR19030_1.
- ATP + CoA + fa6 -> AMP + PPi + Iso-C16:0 CoA in the cytosol. fatty-acid--CoA ligase (Iso-C16:0) (EC 6.2.1.2, 6.2.1.3), encoded by QQR16101_1 or QQR16574_1 or QQR19030_1.
- ATP + CoA + fa11 -> AMP + PPi + Iso-C17:0 CoA in the cytosol. fatty-acid--CoA ligase (Iso-C17:0) (EC 6.2.1.2, 6.2.1.3), encoded by QQR16101_1 or QQR16574_1 or QQR19030_1.
- ATP + CoA + Oleate -> H+ + AMP + PPi + cis-octadec-9-enoyl-coa in the cytosol. acyl coa transferase (c18:1(c9)) (EC 6.2.1.2, 6.2.1.3), encoded by QQR16101_1 or QQR16574_1 or QQR19030_1.